Pathway: Chloroalkane and chloroalkene degradation - Mycobacteroides abscessus subsp. massiliense GO 06
KEGG pathway mmv00625
Organism: Mycobacteroides abscessus subsp. massiliense GO 06 (Prokaryotes > Bacteria > Actinomycetota > Mycobacteroides)
Derived from the reference map by orthology, which does not show that the pathway is active here.
Class: Metabolism > Xenobiotics biodegradation and metabolism

Reactions
  Chloroacetaldehyde => Chloroacetic acid. Chloroacetaldehyde + NAD+ + H2O <=> Chloroacetic acid + NADH + H+ (R05286, EC 1.2.1.3). Catalysed by aldehyde dehydrogenase (NAD+): MYCMA_0653, MYCMA_2484, MYCMA_2541.
  Chloroacetic acid => Glycolate. Chloroacetic acid + H2O <=> Glycolate + Hydrochloric acid (R05287, EC 3.8.1.2). Catalysed by 2-haloacid dehalogenase: MYCMA_1579.
  trans-3-Chloro-2-propene-1-ol => trans-3-Chloroallyl aldehyde. trans-3-Chloro-2-propene-1-ol + NAD+ <=> trans-3-Chloroallyl aldehyde + NADH + H+ (R05233, EC 1.1.1.1). Catalysed by S-(hydroxymethyl)glutathione dehydrogenase / alcohol dehydrogenase: MYCMA_2521; alcohol dehydrogenase, propanol-preferring: MYCMA_08665.
  trans-3-Chloroallyl aldehyde => trans-3-Chloroacrylic acid. trans-3-Chloroallyl aldehyde + H2O <=> trans-3-Chloroacrylic acid + 2 H+ (R05237, EC 1.2.1.3). Catalysed by aldehyde dehydrogenase (NAD+): MYCMA_0653, MYCMA_2484, MYCMA_2541.
  cis-3-Chloro-2-propene-1-ol => cis-3-Chloroallyl aldehyde. cis-3-Chloro-2-propene-1-ol + NAD+ <=> cis-3-Chloroallyl aldehyde + NADH + H+ (R05234, EC 1.1.1.1). Catalysed by S-(hydroxymethyl)glutathione dehydrogenase / alcohol dehydrogenase: MYCMA_2521; alcohol dehydrogenase, propanol-preferring: MYCMA_08665.
  cis-3-Chloroallyl aldehyde => cis-3-Chloroacrylic acid. cis-3-Chloroallyl aldehyde + H2O <=> cis-3-Chloroacrylic acid + 2 H+ (R05238, EC 1.2.1.3). Catalysed by aldehyde dehydrogenase (NAD+): MYCMA_0653, MYCMA_2484, MYCMA_2541.
